Terpenoid backbone biosynthesis in Staphylococcus epidermidis ATCC 12228
Subsystem of AGORA 1.03 Staphylococcus epidermidis ATCC 12228, a genome-scale metabolic model of Staphylococcus epidermidis ATCC 12228. It holds 6 reactions and 4 genes.

- 2-trans,6-trans,10-trans-geranylgeranyl diphosphate(3-) + Isopentenyl diphosphate => all-trans-Pentaprenyl diphosphate + Diphosphate in the cytosol. geranylgeranyltranstransferase (EC 2.5.1.81), encoded by g.165.peg.404 or g.165.peg.830.
- Isopentenyl diphosphate + all-trans-Pentaprenyl diphosphate => all-trans-Hexaprenyl diphosphate + Diphosphate in the cytosol. trans-pentaprenyltranstransferase (EC 2.5.1.-), encoded by g.165.peg.404 or g.165.peg.830.
- all-trans-Hexaprenyl diphosphate + Isopentenyl diphosphate => all-trans-Heptaprenyl diphosphate + Diphosphate in the cytosol. trans-hexaprenyltranstransferase (EC 2.5.1.-), encoded by g.165.peg.404 and g.165.peg.830.
- all-trans-Heptaprenyl diphosphate + Isopentenyl diphosphate => all-trans-Octaprenyl diphosphate + Diphosphate in the cytosol. all-trans-Heptaprenyltransferase, encoded by unknown gene.
- 2-C-methyl-D-erythritol 4-phosphate + CTP + proton => 4-(cytidine 5-diphospho)-2-C-methyl-D-erythritol + Diphosphate in the cytosol. 2-C-methyl-D-erythritol 4-phosphate cytidylyltransferase (EC 2.7.7.60), encoded by g.165.peg.1902.
- 4-(cytidine 5-diphospho)-2-C-methyl-D-erythritol + ATP => 2-phospho-4-(cytidine 5-diphospho)-2-C-methyl-D-erythritol + ADP + proton in the cytosol. 4-(cytidine 5-diphospho)-2-C-methyl-D-erythritol kinase (EC 2.7.1.148), encoded by g.165.peg.1973.

Genes: g.165.peg.1973, g.165.peg.404, g.165.peg.830, g.165.peg.1902